Transport, extracellular in Mycobacterium tuberculosis H37Rv
Subsystem of Mycobacterium tuberculosis H37Rv (matthiaskoenig/cy3sbml), a genome-scale metabolic model of Mycobacterium tuberculosis H37Rv. It holds 19 reactions.
The model file names no subsystems; reactions are grouped by the subsystem or pathway that their identifiers have in BiGG, VMH, KEGG or MetaCyc, so a group may be only a fragment of its pathway.

reaction | equation | compartment | EC | gene rule | PMID
SUCCt2r: R succinate transport via proton - symport | Succinate [extracellular] + H+ [extracellular] <-> H+ [cytosol] + Succinate [cytosol] | several | - | - | -
PYRt2: R pyruvate transport in via proton - symport | H+ [extracellular] + Pyruvate [extracellular] <-> Pyruvate [cytosol] + H+ [cytosol] | several | - | - | -
PROt2r: R L proline reversible transport via proton - symport | H+ [extracellular] + L-Proline [extracellular] <-> L-Proline [cytosol] + H+ [cytosol] | several | - | - | -
MEOHt2: Methanol diffusion | Methanol [extracellular] <-> Methanol [cytosol] | several | - | - | -
L_LACt2r: R L lactate reversible transport via proton - symport | L-Lactate [extracellular] + H+ [extracellular] <-> H+ [cytosol] + L-Lactate [cytosol] | several | - | - | -
H2Ot: R H2O transport via - diffusion | H2O [extracellular] <-> H2O [cytosol] | several | - | - | -
GTHRDt2: R glutathione - transport | Reduced glutathione [extracellular] -> Reduced glutathione [cytosol] | several | - | - | -
GLYt2r: R glycine reversible transport via proton - symport | Glycine [extracellular] + H+ [extracellular] <-> H+ [cytosol] + Glycine [cytosol] | several | - | - | -
GLYCt: R glycerol transport via - channel | Glycerol [cytosol] <-> Glycerol [extracellular] | several | - | - | -
O2t: R o2 - transport-diffusion | O2 [extracellular] <-> O2 [cytosol] | several | - | - | -
NOt: NO transport (diffusion) | Nitric oxide [extracellular] <-> Nitric oxide [cytosol] | several | - | - | -
NH4t: R ammonia reversible - transport | Ammonium [extracellular] <-> Ammonium [cytosol] | several | - | - | -
NAt3_1: R sodium proton antiporter-HNA is - 11 | Sodium [cytosol] + H+ [extracellular] <-> H+ [cytosol] + Sodium [extracellular] | several | - | - | -
ETHAt: R ethanolamine transport via - diffusion-extracellular | Ethanolamine [extracellular] <-> Ethanolamine [cytosol] | several | - | - | -
COt: CO transporter via diffusion | Carbon monoxide [cytosol] <-> Carbon monoxide [extracellular] | several | - | - | -
CO2t: R CO2 transporter via - diffusion | CO2 [extracellular] <-> CO2 [cytosol] | several | - | - | -
CAATPS | H2O [cytosol] + ATP [cytosol] + 2 Calcium [cytosol] -> 2 Calcium [extracellular] + ADP [cytosol] + H+ [extracellular] + Phosphate [cytosol] | several | - | - | -
ALAt2r: R L alanine reversible transport via proton - symport | L-Alanine [extracellular] + H+ [extracellular] <-> H+ [cytosol] + L-Alanine [cytosol] | several | - | - | -
Boundary reactions, extracellular, leaves the system: Phenylacetic acid.